Path2Models BMID000000141702: Ascorbate and aldarate metabolism
Organism: Neisseria gonorrhoeae (strain ATCC 700825 / FA 1090)
1 reaction and 1 gene.
The model assigns no subsystems; reactions are grouped by the KEGG pathway of their KEGG reaction, so a group may be only a fragment of its pathway. Arrows are two-way because the pipeline did not curate directions.

1. R07671 (MNXR60472_i), EC 2.7.1.69
   ascorbate + Protein N(pi)-phospho-L-histidine <=> Protein histidine + L-ascorbate-6-phosphate  (intracellular)
   Genes: NGO2036